Sesquiterpenoid and triterpenoid biosynthesis in Acetobacter pasteurianus IFO 3283-22
Subsystem of Path2Models BMID000000141614, a genome-scale metabolic model of Acetobacter pasteurianus IFO 3283-22. It holds 2 reactions and 2 genes.
The model assigns no subsystems; reactions are grouped by the KEGG pathway of their KEGG reaction, so a group may be only a fragment of its pathway. Arrows are two-way because the pipeline did not curate directions.

1. squalene mutase (cyclizing) (MNXR7569_i), EC 5.4.99.17
   squalene ⇌ hop-22(29)-ene  (intracellular)
   Genes: APA22_01950 or APA22_13100
   KEGG R07322

2. squalene mutase (cyclizing) (MNXR7570_i), EC 4.2.1.129, 5.4.99.17
   H2O + squalene ⇌ hopan-22-ol  (intracellular)
   Genes: APA22_01950 or APA22_13100
   KEGG R07323